C_acetobutylicum (DriesClose/Validation-PaRMMoSaHN): D-galactarate degradation I
Organism: an organism or community that the file does not name
4 reactions and 3 genes.

- H+ + Tartronate semialdehyde + NADH => NAD + Glycerate in the cytosol. (R)-Glycerate:NAD+ oxidoreductase (EC 1.1.1.60), encoded by BCPNCO_17085.
- ATP + Glycerate => H+ + ADP + 2-Phospho-D-glycerate in the cytosol. ATP:(R)-glycerate 2-phosphotransferase (EC 2.7.1.31), encoded by BCPNCO_14495.
- H+ + Tartronate semialdehyde + NADPH => NADP + Glycerate in the cytosol. (R)-Glycerate:NADP+ oxidoreductase (EC 1.1.1.60), encoded by BCPNCO_17085.
- D-Mucic acid => H2O + 5-Dehydro-4-deoxy-D-glucarate in the cytosol. galactarate hydro-lyase (5-dehydro-4-deoxy-D-glucarate-forming) (EC 4.2.1.42), encoded by BCPNCO_03730.

Genes: BCPNCO_17085, BCPNCO_03730, BCPNCO_14495